Model Exported from COBRA Toolbox (emilpaulitz/PCM): MetaCyc:L-phenylalanine biosynthesis II
Organism: an organism or community that the file does not name
10 reactions and 7 genes.

reaction | equation | compartment | EC | gene rule | PMID
AGN dehydratase | H+, proton + Arogenate + 1.70005 prot_G00161 → H2O, water + CO2, carbon dioxide + Phenylalanine | chloroplast | 4.2.1.91 | ATCol_0_1G16850 | -
AGN dehydratase | H+, proton + Arogenate + 1.75018 prot_G00592 → H2O, water + CO2, carbon dioxide + Phenylalanine | chloroplast | 4.2.1.91 | ATCol_0_2G32910 | -
AGN dehydratase | H+, proton + Arogenate + 1.60405 prot_G00793 → H2O, water + CO2, carbon dioxide + Phenylalanine | chloroplast | 4.2.1.91 | ATCol_0_3G16530 | -
AGN dehydratase | H+, proton + Arogenate + 1.74148 prot_G01374 → H2O, water + CO2, carbon dioxide + Phenylalanine | chloroplast | 4.2.1.91 | ATCol_0_5G28690 | -
Chorismate pyruvatemutase | Chorismate + 2.43541e-05 prot_G00762 → Prephenate | chloroplast | 5.4.99.5 | ATCol_0_3G36980 | -
Chorismate pyruvatemutase (reversible) | Prephenate + 9.46846e-05 prot_G00762 → Chorismate | chloroplast | 5.4.99.5 | ATCol_0_3G36980 | -
L-arogenate:2-oxoglutarate aminotransferase (reversible) | Aspartate + Prephenate + 0.217949 prot_Q9SIE1 → Oxaloacetate + Arogenate | chloroplast | 2.6.1.57, 2.6.1.78 | At2g22250 | -
L-arogenate:2-oxoglutarate aminotransferase | Oxaloacetate + Arogenate + 0.0283333 prot_Q9SIE1 → Aspartate + Prephenate | chloroplast | 2.6.1.57, 2.6.1.78 | At2g22250 | -
L-arogenate:2-oxoglutarate aminotransferase (reversible) | Glutamate + Prephenate + 0.196343 prot_G00558 → alpha-Ketoglutarate, 2-Oxoglutarate + Arogenate | chloroplast | 2.6.1.79 | ATCol_0_2G27900 | -
L-arogenate:2-oxoglutarate aminotransferase | alpha-Ketoglutarate, 2-Oxoglutarate + Arogenate + 0.0589028 prot_G00558 → Glutamate + Prephenate | chloroplast | 2.6.1.79 | ATCol_0_2G27900 | -

Genes: ATCol_0_1G16850, ATCol_0_2G32910, ATCol_0_3G16530, ATCol_0_5G28690, ATCol_0_3G36980, At2g22250, ATCol_0_2G27900